# Biosynthesis of nucleotide sugars - Paenibacillus urinalis
KEGG pathway pui01250
Organism: Paenibacillus urinalis (Prokaryotes > Bacteria > Bacilli > Paenibacillus)
Derived from the reference map by orthology, which does not show that the pathway is active here.
Class: Pathway map

[UDP-MurNAc biosynthesis, Fru-6P => UDP-MurNAc (module M00995, complete in this genome)]
Step 1: D-Fructose 6-phosphate => D-Glucosamine 6-phosphate. L-Glutamine + D-Fructose 6-phosphate <=> L-Glutamate + D-Glucosamine 6-phosphate (R00768, EC 2.6.1.16). Catalysed by glutamine---fructose-6-phosphate transaminase (isomerizing): glmS (PUW25_21895).
Step 2: D-Glucosamine 6-phosphate => alpha-D-Glucosamine 1-phosphate. alpha-D-Glucosamine 1-phosphate <=> D-Glucosamine 6-phosphate (R02060, EC 5.4.2.10). Catalysed by phosphoglucosamine mutase: glmM (PUW25_21900).
Step 3: alpha-D-Glucosamine 1-phosphate => N-Acetyl-alpha-D-glucosamine 1-phosphate. Acetyl-CoA + alpha-D-Glucosamine 1-phosphate <=> CoA + N-Acetyl-alpha-D-glucosamine 1-phosphate (R05332, EC 2.3.1.157). Catalysed by bifunctional UDP-N-acetylglucosamine pyrophosphorylase / glucosamine-1-phosphate N-acetyltransferase: glmU (PUW25_00180).
Step 4: N-Acetyl-alpha-D-glucosamine 1-phosphate => UDP-N-acetyl-alpha-D-glucosamine. UTP + N-Acetyl-alpha-D-glucosamine 1-phosphate <=> Diphosphate + UDP-N-acetyl-alpha-D-glucosamine (R00416, EC 2.7.7.23). Catalysed by bifunctional UDP-N-acetylglucosamine pyrophosphorylase / glucosamine-1-phosphate N-acetyltransferase: glmU.
Step 5: UDP-N-acetyl-alpha-D-glucosamine => UDP-N-acetyl-3-(1-carboxyvinyl)-D-glucosamine. Phosphoenolpyruvate + UDP-N-acetyl-alpha-D-glucosamine <=> UDP-N-acetyl-3-(1-carboxyvinyl)-D-glucosamine + Orthophosphate (R00660, EC 2.5.1.7). Catalysed by UDP-N-acetylglucosamine 1-carboxyvinyltransferase: PUW25_00590, murA (PUW25_18470), murA (PUW25_22840).
Step 6: UDP-N-acetyl-3-(1-carboxyvinyl)-D-glucosamine => UDP-N-acetylmuramate. UDP-N-acetylmuramate + NAD+ <=> UDP-N-acetyl-3-(1-carboxyvinyl)-D-glucosamine + NADH + H+ (R03191, EC 1.3.1.98). Catalysed by UDP-N-acetylmuramate dehydrogenase: murB (PUW25_08975). Alternatively: UDP-N-acetylmuramate + NADP+ <=> UDP-N-acetyl-3-(1-carboxyvinyl)-D-glucosamine + NADPH + H+ (R03192, EC 1.3.1.98). Catalysed by UDP-N-acetylmuramate dehydrogenase: murB.

[dTDP-L-Rha biosynthesis, Glc-1P => dTDP-L-Rha (module M00793, complete in this genome)]
Step 1: D-Glucose 1-phosphate => dTDP-glucose. dTTP + D-Glucose 1-phosphate <=> Diphosphate + dTDP-glucose (R02328, EC 2.7.7.24). Catalysed by glucose-1-phosphate thymidylyltransferase: PUW25_05600, PUW25_20595.
Step 2: dTDP-glucose => dTDP-4-oxo-6-deoxy-D-glucose. dTDP-glucose <=> dTDP-4-oxo-6-deoxy-D-glucose + H2O (R06513, EC 4.2.1.46). Catalysed by dTDP-glucose 4,6-dehydratase: rfbB (PUW25_05610), rfbB (PUW25_22465).
Step 3: dTDP-4-oxo-6-deoxy-D-glucose <=> dTDP-4-dehydro-beta-L-rhamnose (R06514, EC 5.1.3.13). Catalysed by dTDP-4-dehydrorhamnose 3,5-epimerase: rfbC (PUW25_05605), rfbC (PUW25_22470).
Step 4: dTDP-4-dehydro-beta-L-rhamnose => dTDP-L-rhamnose. dTDP-L-rhamnose + NADP+ <=> dTDP-4-dehydro-beta-L-rhamnose + NADPH + H+ (R02777, EC 1.1.1.133). Catalysed by dTDP-4-dehydrorhamnose reductase: PUW25_20530, rfbD (PUW25_22460).

[UDP-Glc biosynthesis, Glc => UDP-Glc (module M00549, complete in this genome)]
Step 1: alpha-D-Glucose => alpha-D-Glucose 6-phosphate. ATP + alpha-D-Glucose <=> ADP + alpha-D-Glucose 6-phosphate (R01786, EC 2.7.1.2). Catalysed by glucokinase: PUW25_00795, PUW25_06670, PUW25_17660.
Step 2: alpha-D-Glucose 6-phosphate => D-Glucose 1-phosphate. D-Glucose 1-phosphate <=> alpha-D-Glucose 6-phosphate (R00959, EC 5.4.2.2). Catalysed by phosphoglucomutase: PUW25_22795.
Step 3: D-Glucose 1-phosphate => UDP-glucose. UTP + D-Glucose 1-phosphate <=> Diphosphate + UDP-glucose (R00289, EC 2.7.7.9). Catalysed by UTP--glucose-1-phosphate uridylyltransferase: galU (PUW25_05570), galU (PUW25_15190).

[UDP-Gal biosynthesis, Gal => UDP-Gal (module M00554, complete in this genome)]
Step 1: alpha-D-Galactose => alpha-D-Galactose 1-phosphate. ATP + alpha-D-Galactose <=> ADP + alpha-D-Galactose 1-phosphate (R01092, EC 2.7.1.6). Catalysed by galactokinase: PUW25_19690.
Step 2: alpha-D-Galactose 1-phosphate => UDP-alpha-D-galactose. UDP-glucose + alpha-D-Galactose 1-phosphate <=> D-Glucose 1-phosphate + UDP-alpha-D-galactose (R00955, EC 2.7.7.12). Catalysed by UDPglucose--hexose-1-phosphate uridylyltransferase: PUW25_19680.

[Further reactions]
- UDP-N-acetyl-alpha-D-glucosamine => UDP-N-acetyl-2-amino-2-deoxy-D-glucuronate. UDP-N-acetyl-alpha-D-glucosamine + 2 NAD+ + H2O <=> UDP-N-acetyl-2-amino-2-deoxy-D-glucuronate + 2 NADH + 2 H+ (R00421, EC 1.1.1.136). Catalysed by UDP-N-acetyl-D-glucosamine dehydrogenase: PUW25_17835.
- UDP-N-acetyl-2-amino-2-deoxy-D-glucuronate => UDP-2-acetamido-2-deoxy-alpha-D-ribo-hex-3-uluronate. UDP-N-acetyl-2-amino-2-deoxy-D-glucuronate + NAD+ <=> UDP-2-acetamido-2-deoxy-alpha-D-ribo-hex-3-uluronate + NADH + H+ (R10140, EC 1.1.1.335). Catalysed by UDP-N-acetyl-2-amino-2-deoxyglucuronate dehydrogenase: PUW25_00915.
- D-Fructose 6-phosphate <=> D-Mannose 6-phosphate. D-Mannose 6-phosphate <=> D-Fructose 6-phosphate (R00772, EC 5.3.1.8). Catalysed by mannose-6-phosphate isomerase: PUW25_07395.
- UDP-glucose => UDP-glucuronate. UDP-glucose + H2O + 2 NAD+ <=> UDP-glucuronate + 2 NADH + 2 H+ (R00286, EC 1.1.1.22). Catalysed by UDPglucose 6-dehydrogenase: PUW25_05615.
- UDP-N-acetyl-alpha-D-glucosamine <=> UDP-N-acetyl-D-mannosamine (R00420, EC 5.1.3.14). Catalysed by UDP-N-acetylglucosamine 2-epimerase (non-hydrolysing): wecB (PUW25_09385), wecB (PUW25_20540), wecB (PUW25_22900).
- UDP-glucose <=> UDP-alpha-D-galactose (R00291, EC 5.1.3.2). Catalysed by UDP-glucose 4-epimerase: galE (PUW25_19685).
- D-Glucose 1-phosphate => ADP-glucose. ATP + D-Glucose 1-phosphate <=> Diphosphate + ADP-glucose (R00948, EC 2.7.7.27). Catalysed by glucose-1-phosphate adenylyltransferase: PUW25_10690, glgD (PUW25_10695), PUW25_16005.
- alpha-D-Glucose 6-phosphate <=> D-Fructose 6-phosphate (R13199, EC 5.3.1.9). Catalysed by glucose-6-phosphate isomerase: PUW25_06190, PUW25_27010.
- UDP-glucose => UDP-6-sulfoquinovose. UDP-glucose + Sulfite <=> UDP-6-sulfoquinovose + H2O (R05775, EC 3.13.1.1). Catalysed by UDP-sulfoquinovose synthase: PUW25_13965.
- D-Fructose => D-Fructose 6-phosphate. ATP + D-Fructose <=> ADP + D-Fructose 6-phosphate (R00760, EC 2.7.1.4). Catalysed by fructokinase: PUW25_07670.

[Modules complete in this genome]
- UDP-Glc biosynthesis, Glc => UDP-Glc (M00549)
- UDP-Gal biosynthesis, Gal => UDP-Gal (M00554)
- dTDP-L-Rha biosynthesis, Glc-1P => dTDP-L-Rha (M00793)
- UDP-GlcNAc biosynthesis, prokaryotes, Fru-6P => UDP-GlcNAc (M00909)
- UDP-MurNAc biosynthesis, Fru-6P => UDP-MurNAc (M00995)
